AAA027J17_SEED_model (celawson87/reverseEcology): Arginine and proline metabolism
Organism: an organism or community that the file does not name
17 reactions and 15 genes.
The model file names no subsystems; reactions are grouped by the subsystem or pathway that their identifiers have in BiGG, VMH, KEGG or MetaCyc, so a group may be only a fragment of its pathway.

reaction | equation | compartment | EC | gene rule | PMID
rxn00929_c0: L-Proline:NAD+ 5-oxidoreductase | L-Proline + NAD ⇌ H+ + NADH + 1-Pyrroline-5-carboxylate | cytosol_0 | 1.5.1.2 | AAA027J17_CDS_820 | -
rxn09188_c0: Proline dehydrogenase | FAD + L-Proline ⇌ FADH2 + 1-Pyrroline-5-carboxylate | cytosol_0 | 1.5.99.8 | AAA027J17_CDS_209 | -
rxn00931_c0: L-Proline:NADP+ 5-oxidoreductase | NADP + L-Proline ⇌ H+ + 1-Pyrroline-5-carboxylate + NADPH | cytosol_0 | 1.5.1.2 | AAA027J17_CDS_820 | -
rxn02071_c0: D-Proline:oxygen oxidoreductase (deaminating) | D-Proline + O2 → 1-Pyrroline-2-carboxylate + H2O2 | cytosol_0 | 1.4.3.3 | AAA027J17_CDS_792 | -
rxn01635_c0: 1-Pyrroline-4-hydroxy-2-carboxylate aminohydrolase (decyclizing) | 2,5-Dioxopentanoate + NH3 → H+ + 1-Pyrroline-4-hydroxy-2-carboxylate + H2O | cytosol_0 | 3.5.4.22 | AAA027J17_CDS_795 | -
rxn01459_c0: 4-Aminobutyraldehyde:NAD+ oxidoreductase | 4-Aminobutanal + NADP + H2O → 2 H+ + GABA + NADPH | cytosol_0 | 1.2.1.3 | AAA027J17_CDS_8 or AAA027J17_CDS_552 or AAA027J17_CDS_973 or AAA027J17_CDS_9 | -
rxn02360_c0: trans-4-Hydroxy-L-proline 2-epimerase | trans-4-Hydroxy-L-proline ⇌ cis-4-Hydroxy-D-proline | cytosol_0 | 5.1.1.8 | AAA027J17_CDS_796 | -
rxn02946_c0: cis-4-Hydroxy-D-proline:oxygen oxidoreductase (deaminating) | cis-4-Hydroxy-D-proline + O2 → 1-Pyrroline-4-hydroxy-2-carboxylate + H2O2 | cytosol_0 | 1.4.3.3 | AAA027J17_CDS_792 | -
rxn01851_c0: 4-aminobutanal:NAD+ 1-oxidoreductase | 4-Aminobutanal + H2O + NAD → 2 H+ + NADH + GABA | cytosol_0 | 1.2.1.3 | AAA027J17_CDS_614 or (AAA027J17_CDS_8 or AAA027J17_CDS_552 or AAA027J17_CDS_973 or AAA027J17_CDS_9) | -
rxn01019_c0: Carbamoyl-phosphate:L-ornithine carbamoyltransferase | Ornithine + Carbamoylphosphate → 2 H+ + Phosphate + Citrulline | cytosol_0 | 2.1.3.3 | AAA027J17_CDS_751 | -
rxn02359_c0: trans-4-Hydroxy-L-proline:NAD+ oxidoreductase | FAD + trans-4-Hydroxy-L-proline ⇌ 3-Hydroxy-L-1-pyrroline-5-carboxylate + FADH2 | cytosol_0 | 1.5.99.8 | AAA027J17_CDS_209 | -
rxn00858_c0: Agmatine amidinohydrolase | H2O + Agmatine → Putrescine + Urea | cytosol_0 | 3.5.3.11 | AAA027J17_CDS_608 | -
rxn00183_c0: L-Glutamate 5-semialdehyde:NAD+ oxidoreductase | L-Glutamate5-semialdehyde + H2O + NAD → 2 H+ + NADH + L-Glutamate | cytosol_0 | 1.5.1.12 | AAA027J17_CDS_209 | -
rxn00179_c0: ATP:L-glutamate 5-phosphotransferase | H+ + ATP + L-Glutamate ⇌ L-Glutamyl 5-phosphate + ADP | cytosol_0 | 2.7.2.11 | AAA027J17_CDS_688 | -
rxn02373_c0: L-Glutamate-5-semialdehyde:NADP+ 5-oxidoreductase (phosphorylationg) | L-Glutamyl 5-phosphate + NADPH → L-Glutamate5-semialdehyde + NADP + Phosphate | cytosol_0 | 1.2.1.41 | AAA027J17_CDS_687 | -
rxn02374_c0: L-glutamate 5-semialdehyde dehydratase (spontaneous) | L-Glutamate5-semialdehyde → H+ + H2O + 1-Pyrroline-5-carboxylate | cytosol_0 | - | unknown gene | -
rxn00192_c0: Acetyl-CoA:L-glutamate N-acetyltransferase | L-Glutamate + Acetyl-CoA → H+ + N-Acetyl-L-glutamate + CoA | cytosol_0 | 2.3.1.1 | AAA027J17_CDS_815 | -